Oxidative Phosphorylation in Pseudoxanthomonas mexicana CCH9 G4
Subsystem of EMBL GEMs Pseudoxanthomonas mexicana CCH9 G4, a genome-scale metabolic model of Pseudoxanthomonas mexicana CCH9 G4. It holds 17 reactions and 27 genes.
The model file names no subsystems; reactions are grouped by the subsystem or pathway that their identifiers have in BiGG, VMH, KEGG or MetaCyc, so a group may be only a fragment of its pathway.

1. Cytochrome oxidase bd (ubiquinol-8: 2 protons)
   2 H+ [cytosol] + 0.5 O2 [cytosol] + Ubiquinol-8 [cytosol] => H2O [cytosol] + Ubiquinone-8 [cytosol] + 2 H+ [extracellular space]
   Genes: WP_062351341.1 and WP_062351344.1

2. Cytochrome oxidase bd (ubiquinol-8: 2 protons) (periplasm)
   2 H+ [cytosol] + 0.5 O2 [cytosol] + Ubiquinol-8 [cytosol] => H2O [cytosol] + Ubiquinone-8 [cytosol] + 2 H+ [periplasm]
   Genes: WP_062351341.1 and WP_062351344.1

3. Dimethyl sulfoxide reductase (Demethylmenaquinol 8)
   2-Demethylmenaquinol 8 [cytosol] + Dimethyl sulfoxide [extracellular space] => 2-Demethylmenaquinone 8 [cytosol] + Dimethyl sulfide [extracellular space] + H2O [extracellular space]

4. Glucose dehydrogenase (ubiquinone-8 as acceptor) (periplasm)
   Ubiquinone-8 [cytosol] + D-Glucose [periplasm] + H2O [periplasm] => Ubiquinol-8 [cytosol] + D-Gluconate [periplasm] + H+ [periplasm]
   Genes: WP_083537647.1

5. D-lactate dehydrogenase
   D-Lactate + Ubiquinone-8 => Pyruvate + Ubiquinol-8  (cytosol)
   Genes: WP_062354479.1

6. L-Lactate dehydrogenase (ubiquinone), EC 1.1.2.3
   L-Lactate + Ubiquinone-8 => Pyruvate + Ubiquinol-8  (cytosol)
   Genes: WP_062357204.1 and WP_062357206.1 and WP_062357208.1

7. NADH dehydrogenase (ubiquinone-8 )
   H+ + Nicotinamide adenine dinucleotide - reduced + Ubiquinone-8 => Nicotinamide adenine dinucleotide + Ubiquinol-8  (cytosol)
   Genes: WP_062351099.1

8. NADPH Quinone Reductase (Ubiquinone-8)
   H+ + Nicotinamide adenine dinucleotide phosphate - reduced + Ubiquinone-8 => Nicotinamide adenine dinucleotide phosphate + Ubiquinol-8  (cytosol)
   Genes: WP_062354836.1

9. NAD transhydrogenase, EC 1.6.1.3
   Nicotinamide adenine dinucleotide + Nicotinamide adenine dinucleotide phosphate - reduced => Nicotinamide adenine dinucleotide - reduced + Nicotinamide adenine dinucleotide phosphate  (cytosol)
   Genes: WP_062352551.1 and WP_062352557.1 and WP_062352574.1

10. Thioredoxin reductase (NADPH), EC 1.8.1.9
   H+ + Nicotinamide adenine dinucleotide phosphate - reduced + Oxidized thioredoxin => Nicotinamide adenine dinucleotide phosphate + Reduced thioredoxin  (cytosol)
   Genes: WP_062350929.1 or WP_062350980.1 or WP_062351861.1 or WP_062352640.1 or WP_062355259.1 or WP_062358372.1 or (trxA and WP_062358372.1) or (WP_062350929.1 and WP_062358372.1)

11. CYO1a
   2 H+ [cytosol] + 2 Ferricytochrome c [cytosol] + Ubiquinol [cytosol] => 2 H+ [extracellular space] + 2 Ferrocytochrome c C42H53FeN8O6S2 [cytosol] + Ubiquinone [cytosol]

12. CYO1b
   0.5 O2 + 2 Ferrocytochrome c C42H53FeN8O6S2 => H2O + 2 Ferricytochrome c  (cytosol)
   Genes: WP_062354440.1 and WP_062354443.1 and WP_062354446.1 and WP_083537801.1

13. CYO1 KT
   2 H+ [cytosol] + Ubiquinol-8 [cytosol] + 2 Ferricytochrome c [cytosol] => Ubiquinone-8 [cytosol] + 2 H+ [periplasm] + 2 Ferrocytochrome c C42H53FeN8O6S2 [cytosol]
   Genes: WP_062350712.1 and WP_062350716.1 and WP_062350718.1

14. Cytochrome oxidase bd (menaquinol-8: 2 protons) (periplasm)
   2 H+ [cytosol] + Menaquinol 8 [cytosol] + 0.5 O2 [cytosol] => H2O [cytosol] + Menaquinone 8 [cytosol] + 2 H+ [periplasm]
   Genes: WP_062351341.1 and WP_062351344.1

15. L-Lactate dehydrogenase (menaquinone), EC 1.1.2.3
   L-Lactate + Menaquinone 8 => Menaquinol 8 + Pyruvate  (cytosol)
   Genes: WP_062357204.1 and WP_062357206.1 and WP_062357208.1

16. NADH dehydrogenase (menaquinone-8 & 0 protons)
   H+ + Menaquinone 8 + Nicotinamide adenine dinucleotide - reduced => Menaquinol 8 + Nicotinamide adenine dinucleotide  (cytosol)
   Genes: WP_062352515.1

17. NADPH Quinone Reductase (Menaquinone-8)
   H+ + Menaquinone 8 + Nicotinamide adenine dinucleotide phosphate - reduced => Menaquinol 8 + Nicotinamide adenine dinucleotide phosphate  (cytosol)
   Genes: WP_062352515.1

Genes: WP_062354440.1, WP_062354443.1, WP_062354446.1, WP_083537801.1, WP_062350712.1, WP_062350716.1, WP_062350718.1, WP_062351341.1, WP_062351344.1, WP_083537647.1, WP_062354479.1, WP_062357204.1, WP_062357206.1, WP_062357208.1, WP_062352515.1, WP_062351099.1, WP_062354836.1, WP_062352551.1, WP_062352557.1, WP_062352574.1, WP_062350929.1, WP_062350980.1, WP_062351861.1, WP_062352640.1, WP_062355259.1, WP_062358372.1, trxA